One subsystem of GCA_000020225.1 (dienerlab/2026_strain_course), a genome-scale metabolic model of an organism or community that the file does not name: 5 reactions and 4 genes.

reaction | equation | compartment | EC | gene rule | PMID
L-arogenate hydro-lyase (decarboxylating; L-phenylalanine-forming) | H+ + Pretyrosine → H2O + CO2 + L-Phenylalanine | cytosol | 4.2.1.51 | CP001071_1_9 | -
Chorismate pyruvatemutase | Chorismate → Prephenate | cytosol | 5.4.99.5 | CP001071_1_9 | -
prephenate hydro-lyase (decarboxylating; phenylpyruvate-forming) | H+ + Prephenate → H2O + CO2 + Phenylpyruvate | cytosol | 4.2.1.51 | CP001071_1_9 | -
L-arogenate:2-oxoglutarate aminotransferase | Oxaloacetate + Pretyrosine ⇌ L-Aspartate + Prephenate | cytosol | 2.6.1.1, 2.6.1.57, 2.6.1.27 | CP001071_1_1592 or CP001071_1_1781 or CP001071_1_2148 | -
L-arogenate:2-oxoglutarate aminotransferase | 2-Oxoglutarate + Pretyrosine ⇌ L-Glutamate + Prephenate | cytosol | 2.6.1.79 | CP001071_1_1592 or CP001071_1_1781 | -

Subsystem: L-phenylalanine biosynthesis II